Nicotinate and nicotinamide metabolism - Enterobacteriaceae bacterium bta3-1
KEGG pathway ebb00760
Organism: Enterobacteriaceae bacterium bta3-1 (Prokaryotes > Bacteria > Enterobacteria > unclassified Enterobacteriaceae)
The steps and any description are KEGG's general ones. This genome's genes are matched to them by orthology.
Only part of this genome's gene assignments is listed here.
Class: Metabolism > Metabolism of cofactors and vitamins

## NAD biosynthesis, aspartate => quinolinate => NAD (module M00115, complete in this genome)
Step 1: L-Aspartate => Iminoaspartate. L-Aspartate + Oxygen <=> Iminoaspartate + Hydrogen peroxide (R00481, EC 1.4.3.16). Catalysed by L-aspartate oxidase: F652_197.
Step 2: Iminoaspartate => Quinolinate. Quinolinate + 2 H2O + Orthophosphate <=> Iminoaspartate + Glycerone phosphate (R04292, EC 2.5.1.72). Catalysed by quinolinate synthase: F652_402.
Step 3: Quinolinate => Nicotinate D-ribonucleotide. Nicotinate D-ribonucleotide + Diphosphate + CO2 <=> Quinolinate + 5-Phospho-alpha-D-ribose 1-diphosphate (R03348, EC 2.4.2.19). Catalysed by nicotinate-nucleotide pyrophosphorylase (carboxylating): F652_2557.
Step 4: Nicotinate D-ribonucleotide <=> Deamino-NAD+. ATP + Nicotinate D-ribonucleotide <=> Diphosphate + Deamino-NAD+ (R03005, EC 2.7.7.1, 2.7.7.18). Catalysed by nicotinate-nucleotide adenylyltransferase: F652_327; HTH-type transcriptional regulator, transcriptional repressor of NAD biosynthesis genes: F652_2716.
Step 5: Deamino-NAD+ => NAD+. ATP + Deamino-NAD+ + L-Glutamine + H2O <=> AMP + Diphosphate + NAD+ + L-Glutamate (R00257, EC 6.3.5.1). Catalysed by NAD+ synthase (glutamine-hydrolysing): F652_2435.

## Further reactions
- Nicotinate D-ribonucleotide <=> Nicotinate. Nicotinate D-ribonucleotide + Diphosphate + ADP + Orthophosphate <=> Nicotinate + 5-Phospho-alpha-D-ribose 1-diphosphate + ATP + H2O + H+ (R01724, EC 6.3.4.21). Catalysed by nicotinate phosphoribosyltransferase: F652_726.
- Nicotinate D-ribonucleotide => Nicotinate D-ribonucleoside. Nicotinate D-ribonucleotide + H2O <=> Nicotinate D-ribonucleoside + Orthophosphate (R03346, EC 3.1.3.5). Catalysed by 5'-nucleotidase: F652_346; 5'/3'-nucleotidase: surE (F652_4235); 5'-nucleotidase / UDP-sugar diphosphatase: UDP-sugar hydrolase (F652_2211).
- Nicotinate D-ribonucleoside <=> Nicotinate. Nicotinate D-ribonucleoside + Orthophosphate <=> Nicotinate + alpha-D-Ribose 1-phosphate + H+ (R02295, EC 2.4.2.1). Catalysed by purine-nucleoside phosphorylase: F652_377; purine-nucleoside phosphorylase: F652_4097.
- Deamino-NAD+ => Nicotinate D-ribonucleotide. Deamino-NAD+ + H2O <=> AMP + Nicotinate D-ribonucleotide (R03004, EC 3.6.1.22, 3.6.1.9). Catalysed by NAD+ diphosphatase: F652_3656; nucleoside triphosphate diphosphatase: mazG (F652_230).
- Nicotinamide => Nicotinate. Nicotinamide + H2O <=> Nicotinate + Ammonia (R01268, EC 3.5.1.19). Catalysed by nicotinamidase/pyrazinamidase: F652_1573.
- NAD+ => Nicotinamide D-ribonucleotide. NAD+ + H2O <=> AMP + Nicotinamide D-ribonucleotide (R00103, EC 3.6.1.22, 3.6.1.9). Catalysed by NAD+ diphosphatase: F652_3656; nucleoside triphosphate diphosphatase: mazG.
- Nicotinamide D-ribonucleotide <=> NAD+. ATP + Nicotinamide D-ribonucleotide <=> Diphosphate + NAD+ (R00137, EC 2.7.7.1, 2.7.7.18). Catalysed by nicotinate-nucleotide adenylyltransferase: F652_327; HTH-type transcriptional regulator, transcriptional repressor of NAD biosynthesis genes: F652_2716.
- NAD+ => NADP+. ATP + NAD+ <=> ADP + NADP+ (R00104, EC 2.7.1.23). Catalysed by NAD+ kinase: F652_190.
- NAD+ <=> NADP+. NADPH + NAD+ <=> NADP+ + NADH (R00112, EC 1.6.1.1). Catalysed by NAD(P) transhydrogenase: F652_3527.
- NAD+ => Nicotinamide. NAD+ + Histone N6-acetyl-L-lysine + H2O <=> Nicotinamide + Histone-L-lysine + O-Acetyl-ADP-ribose + H+ (R10633, EC 2.3.1.286). Catalysed by NAD-dependent protein deacetylase/lipoamidase: F652_1073.
- NAD+ => Nicotinamide. NAD+ + Protein N6-acetyl-L-lysine + H2O <=> Nicotinamide + Protein lysine + O-Acetyl-ADP-ribose + H+ (R10634, EC 2.3.1.286). Catalysed by NAD-dependent protein deacetylase/lipoamidase: F652_1073.
- NAD+ <=> NADP+. NADPH + NAD+ + H+ <=> NADP+ + NADH + H+ (R13176, EC 7.1.1.1). Catalysed by proton-translocating NAD(P)+ transhydrogenase subunit alpha: F652_1264; proton-translocating NAD(P)+ transhydrogenase subunit beta: F652_1265.
- Nicotinamide D-ribonucleotide => Nicotinate D-ribonucleotide. Nicotinamide D-ribonucleotide + H2O <=> Nicotinate D-ribonucleotide + Ammonia (R02322, EC 3.5.1.42). Catalysed by nicotinamide-nucleotide amidase: mutS (F652_4243).
- Nicotinamide D-ribonucleotide => Nicotinamide-beta-riboside. Nicotinamide D-ribonucleotide + H2O <=> Nicotinamide-beta-riboside + Orthophosphate (R02323, EC 3.1.3.5). Catalysed by 5'-nucleotidase: F652_346; 5'/3'-nucleotidase: surE; 5'-nucleotidase / UDP-sugar diphosphatase: UDP-sugar hydrolase.
- Nicotinamide-beta-riboside <=> Nicotinamide. Nicotinamide-beta-riboside + Orthophosphate <=> Nicotinamide + alpha-D-Ribose 1-phosphate (R02294, EC 2.4.2.1). Catalysed by purine-nucleoside phosphorylase: F652_377; purine-nucleoside phosphorylase: F652_4097.
- Nicotinamide-beta-riboside => Nicotinamide D-ribonucleotide. ATP + Nicotinamide-beta-riboside <=> ADP + Nicotinamide D-ribonucleotide (R02324, EC 2.7.1.22). Catalysed by HTH-type transcriptional regulator, transcriptional repressor of NAD biosynthesis genes: F652_2716.

## Modules complete in this genome
- NAD biosynthesis, aspartate => quinolinate => NAD (M00115)
